1423802.4 (emmamglass/ProbioticsAndWomensHealth): Folate biosynthesis
Organism: Lentilactobacillus senioris DSM 24302 = JCM 17472
6 reactions and 3 genes.
The model file names no subsystems; reactions are grouped by the subsystem or pathway that their identifiers have in BiGG, VMH, KEGG or MetaCyc, so a group may be only a fragment of its pathway.
The model names genes by KEGG entries, such as lpar:FAM21731_02568. These are probably homologs, not this organism's own genes.

1. 7,8-dihydrofolate synthetase, EC 6.3.2.12, 6.3.2.17
   Dihydropteroate + ATP + L-Glutamate -> ADP + Phosphate + H+ + Dihydrofolate  (cytosol)
   Genes: lpar:FAM21731_02568

2. Gtp 8,9-Hydrolase, EC 3.5.4.16
   H2O + GTP -> Formamidopyrimidine nucleoside triphosphate + H+  (cytosol)
   Genes: gsa:FOC50_08435

3. Formamidopyrimidine Nucleoside Triphosphate Amidohydrolase, EC 3.5.4.16
   H2O + Formamidopyrimidine nucleoside triphosphate <-> 2,5-Diaminopyrimidine nucleoside triphosphate + Formate + H+  (cytosol)
   Genes: gsa:FOC50_08435

4. 2,5-Diaminopyrimidine Nucleoside Triphosphate Mutase, EC 3.5.4.16
   2,5-Diaminopyrimidine nucleoside triphosphate <-> 2,5-Diamino-6-(5'-triphosphoryl-3',4'-trihydroxy-2'-oxopentyl)- amino-4-oxopyrimidine  (cytosol)
   Genes: gsa:FOC50_08435

5. 2-Amino-4-Hydroxy-6-(Erythro-1,2,3-Trihydroxypropyl) Dihydropteridine Triphosphate Hydrolase, EC 3.5.4.16
   2,5-Diamino-6-(5'-triphosphoryl-3',4'-trihydroxy-2'-oxopentyl)- amino-4-oxopyrimidine -> H2O + 7,8-Dihydroneopterin 3'-triphosphate  (cytosol)
   Genes: gsa:FOC50_08435

6. 2-Amino-4-Hydroxy-6-(Erythro-1,2,3-Trihydroxypropyl) Dihydropteridine Triphosphate Phosphohydrolase (Alkaline Optimum), EC 3.1.3.1
   7,8-Dihydroneopterin 3'-triphosphate + 3 H2O -> Dihydroneopterin + 3 Phosphate + 2 H+  (cytosol)
   Genes: llm:llmg_1854

Genes: llm:llmg_1854, lpar:FAM21731_02568, gsa:FOC50_08435